A KEGG organism pathway
Organism: Francisella tularensis subsp. holarctica FTT_1 (Prokaryotes > Bacteria > other Gammaproteobacteria > Francisella)
Genes are placed on KEGG's reference pathway by orthology. The organism may not use every step.

## Reaction sequence 1 (genes listed for only part of it)
(1) D-Glyceraldehyde 3-phosphate + Pyruvate <=> 1-Deoxy-D-xylulose 5-phosphate. Pyruvate + D-Glyceraldehyde 3-phosphate <=> 1-Deoxy-D-xylulose 5-phosphate + CO2 (R05636, EC 2.2.1.7). Catalysed by 1-deoxy-D-xylulose-5-phosphate synthase: dxs (DA46_1726).
(2) 1-Deoxy-D-xylulose 5-phosphate => 2-C-Methyl-D-erythritol 4-phosphate. 2-C-Methyl-D-erythritol 4-phosphate + NADP+ <=> 1-Deoxy-D-xylulose 5-phosphate + NADPH + H+ (R05688, EC 1.1.1.267). Catalysed by 1-deoxy-D-xylulose-5-phosphate reductoisomerase: dxr (DA46_152).
(3) 2-C-Methyl-D-erythritol 4-phosphate => 4-(Cytidine 5'-diphospho)-2-C-methyl-D-erythritol. 2-C-Methyl-D-erythritol 4-phosphate + CTP <=> 4-(Cytidine 5'-diphospho)-2-C-methyl-D-erythritol + Diphosphate (R05633, EC 2.7.7.60). Catalysed by 2-C-methyl-D-erythritol 4-phosphate cytidylyltransferase: ispD (DA46_1226).
(4) 4-(Cytidine 5'-diphospho)-2-C-methyl-D-erythritol => 2-Phospho-4-(cytidine 5'-diphospho)-2-C-methyl-D-erythritol. 4-(Cytidine 5'-diphospho)-2-C-methyl-D-erythritol + ATP <=> 2-Phospho-4-(cytidine 5'-diphospho)-2-C-methyl-D-erythritol + ADP (R05634, EC 2.7.1.148). Catalysed by 4-diphosphocytidyl-2-C-methyl-D-erythritol kinase: ispE (DA46_574).
(5) 2-Phospho-4-(cytidine 5'-diphospho)-2-C-methyl-D-erythritol => 2-C-Methyl-D-erythritol 2,4-cyclodiphosphate. 2-Phospho-4-(cytidine 5'-diphospho)-2-C-methyl-D-erythritol <=> 2-C-Methyl-D-erythritol 2,4-cyclodiphosphate + CMP (R05637, EC 4.6.1.12). Catalysed by 2-C-methyl-D-erythritol 2,4-cyclodiphosphate synthase: ispF (DA46_1976).
(6) 2-C-Methyl-D-erythritol 2,4-cyclodiphosphate => 1-Hydroxy-2-methyl-2-butenyl 4-diphosphate. 2-C-Methyl-D-erythritol 2,4-cyclodiphosphate + 2 Reduced ferredoxin <=> 1-Hydroxy-2-methyl-2-butenyl 4-diphosphate + H2O + 2 Oxidized ferredoxin (R08689, EC 1.17.7.1). Catalysed by (E)-4-hydroxy-3-methylbut-2-enyl-diphosphate synthase: ispG (DA46_1932). Alternatively: 1-Hydroxy-2-methyl-2-butenyl 4-diphosphate + H2O + Oxidized flavodoxin <=> 2-C-Methyl-D-erythritol 2,4-cyclodiphosphate + Reduced flavodoxin (R10859, EC 1.17.7.3). Catalysed by (E)-4-hydroxy-3-methylbut-2-enyl-diphosphate synthase: ispG.
(7) 1-Hydroxy-2-methyl-2-butenyl 4-diphosphate => Isopentenyl diphosphate. 1-Hydroxy-2-methyl-2-butenyl 4-diphosphate + 2 Reduced ferredoxin + 2 H+ <=> Isopentenyl diphosphate + 2 Oxidized ferredoxin + H2O (R05884, EC 1.17.7.4). Catalysed by 4-hydroxy-3-methylbut-2-en-1-yl diphosphate reductase: ispH (DA46_382).
(8) Isopentenyl diphosphate <=> Dimethylallyl diphosphate. Reaction R01123. No gene is listed for this step.

## Reaction sequence 2 (genes listed for only part of it)
(1) Dimethylallyl diphosphate + Isopentenyl diphosphate => Geranyl diphosphate. Dimethylallyl diphosphate + Isopentenyl diphosphate <=> Diphosphate + Geranyl diphosphate (R01658, EC 2.5.1.1). Catalysed by farnesyl diphosphate synthase: DA46_139.
(2) Geranyl diphosphate + Isopentenyl diphosphate => trans,trans-Farnesyl diphosphate. Geranyl diphosphate + Isopentenyl diphosphate <=> Diphosphate + trans,trans-Farnesyl diphosphate (R02003, EC 2.5.1.10). Catalysed by farnesyl diphosphate synthase: DA46_139.
(3) trans,trans-Farnesyl diphosphate + Isopentenyl diphosphate => Geranylgeranyl diphosphate. Reaction R02061. No gene is listed for this step.

## Further reactions
* 1-Hydroxy-2-methyl-2-butenyl 4-diphosphate => Dimethylallyl diphosphate. Dimethylallyl diphosphate + 2 Oxidized ferredoxin + H2O <=> 1-Hydroxy-2-methyl-2-butenyl 4-diphosphate + 2 Reduced ferredoxin + 2 H+ (R08210, EC 1.17.7.4). Catalysed by 4-hydroxy-3-methylbut-2-en-1-yl diphosphate reductase: ispH.
* trans,trans-Farnesyl diphosphate => di-trans,poly-cis-Undecaprenyl diphosphate. trans,trans-Farnesyl diphosphate + 8 Isopentenyl diphosphate <=> di-trans,poly-cis-Undecaprenyl diphosphate + 8 Diphosphate (R06447, EC 2.5.1.31). Catalysed by undecaprenyl diphosphate synthase: uppS (DA46_488).
* trans,trans-Farnesyl diphosphate => all-trans-Octaprenyl diphosphate. trans,trans-Farnesyl diphosphate + 5 Isopentenyl diphosphate <=> all-trans-Octaprenyl diphosphate + 5 Diphosphate (R09248, EC 2.5.1.90). Catalysed by octaprenyl-diphosphate synthase: DA46_1756.

The pathway described above: Terpenoid backbone biosynthesis - Francisella tularensis subsp. holarctica FTT_1
KEGG pathway ftc00900
Class: Metabolism > Metabolism of terpenoids and polyketides
